Organism: Bos taurus
Category: Metabolic

Description:
A triglyceride (TG, triacylglycerol, TAG, or triacylglyceride) is an ester derived from glycerol and three fatty acids. Triglycerides are the main constituents of body fat in humans and other animals, as well as vegetable fat. They are also present in the blood to enable the bidirectional transference of adipose fat and blood glucose from the liver, and are a major component of human skin oils (Wikipedia). De novo biosynthesis of triglycerides is also known as the phosphatidic acid pathway, and it is mainly associated with the liver and adipose tissue. All membrane-localized enzymes are coloured dark green in the image. First, dihydroxyacetone phosphate (or glycerone phosphate) from glycolysis is used by the cytosolic enzyme glycerol-3-phosphate dehydrogenase [NAD(+)] to synthesize sn-glycerol 3-phosphate. Second, the mitochondrial outer membrane enzyme glycerol-3-phosphate acyltransferase esterifies an acyl-group to the sn-1 position of sn-glycerol 3-phosphate to form 1-acyl-sn-glycerol 3-phosphate (lysophosphatidic acid or LPA). The next three steps are localized to the endoplasmic reticulum membrane. The enzyme 1-acyl-sn-glycerol-3-phosphate acyltransferase converts LPA into phosphatidic acid (1,2-diacyl-sn-glycerol 3-phosphate) by esterifying an acyl-group to the sn-2 position of the glycerol backbone. Next, magnesium-dependent phosphatidate phosphatase catalyzes the conversion of phosphatidic acid into diacylglycerol. Last, the enzyme diacylglycerol O-acyltransferase synthesizes triacylglycerol from diacylglycerol and a fatty acyl-CoA.

Steps:
1. NADH + Dihydroxyacetone phosphate + Hydrogen Ion => NAD + Glycerol 3-phosphate; enzyme: Glycerol-3-phosphate dehydrogenase [NAD(+)], cytoplasmic (GPD1)
2. Nonadecanoyl-CoA + Glycerol 3-phosphate => Coenzyme A + LPA(19:0/0:0); enzyme: Dihydroxyacetone phosphate acyltransferase (GNPAT)
3. Transport: LPA(19:0/0:0) [Mitochondrial Outer Membrane] => LPA(19:0/0:0) [Endoplasmic Reticulum Membrane]
4. Isodocosanoyl-CoA + LPA(19:0/0:0) => Coenzyme A + PA(19:0/i-22:0); enzyme: 1-acyl-sn-glycerol-3-phosphate acyltransferase alpha (AGPAT1)
5. PA(19:0/i-22:0) + Water => DG(19:0/i-22:0/0:0) + Phosphate; enzyme: Lipin 1 (LPIN1)
6. DG(19:0/i-22:0/0:0) + Isotridecanoyl-CoA => Coenzyme A + TG(19:0/i-22:0/i-13:0); enzyme: Diacylglycerol O-acyltransferase 1 (DGAT1)

Linked pathways:
Glycolysis via Dihydroxyacetone phosphate

Proteins:
Glycerol-3-phosphate dehydrogenase [NAD(+)], cytoplasmic (GPD1, Q5EA88); Dihydroxyacetone phosphate acyltransferase (GNPAT, A4IF87); Lipin 1 (LPIN1, E1BPE8); Diacylglycerol O-acyltransferase 1 (DGAT1, Q8MK44); 1-acyl-sn-glycerol-3-phosphate acyltransferase alpha (AGPAT1, Q95JH2)

Metabolites:
Coenzyme A; DG(19:0/i-22:0/0:0); Dihydroxyacetone phosphate; Glycerol 3-phosphate; Hydrogen Ion; Isodocosanoyl-CoA; Isotridecanoyl-CoA; LPA(19:0/0:0); NAD; NADH; Nonadecanoyl-CoA; PA(19:0/i-22:0); Phosphate; TG(19:0/i-22:0/i-13:0); Water

Pathway: De Novo Triacylglycerol Biosynthesis TG(19:0/i-22:0/i-13:0) (SMP0109055, PW110098)